One subsystem of 1261062.4 (emmamglass/bacterialvaginosis_interactions), a genome-scale metabolic model of Gardnerella pickettii JCP8017A: 4 reactions and 6 genes.
The model file names no subsystems; reactions are grouped by the subsystem or pathway that their identifiers have in BiGG, VMH, KEGG or MetaCyc, so a group may be only a fragment of its pathway.
Identifiers like gvh:HMPREF9231_0959 are KEGG genes, often of other species, which seem to stand in for this genome's matching genes.

1. Sn-Glycerol-3-Phosphate Phosphohydrolase, EC 3.1.3.21
   Glycerol-3-phosphate + H2O -> Glycerol + Phosphate  (cytosol)
   Genes: gvh:HMPREF9231_0959 or goq:ACH46_11765

2. Phosphatidylglycerol:Membrane-Derived-Oligosaccharide-D-Glucose Glycerophosphotransferase, EC 2.7.8.20
   Diglucosyl-diacylglycerol + Phosphatidylglycerol <-> Glycerophosphoglycoglycerolipid + 1,2-Diacyl-sn-glycerol  (cytosol)
   Genes: ctet:BN906_02139

3. ATP:1,2-diacylglycerol 3-phosphotransferase, EC 2.7.1.107
   1,2-Diacyl-sn-glycerol + ATP <-> 1,2-diacyl-sn-glycerol 3-phosphate + ADP + H+  (cytosol)
   Genes: bado:BBMN23_0398 or apr:Apre_0330

4. UDPglucose:1,2-diacylglycerol 3-D-glucosyltransferase, EC 2.4.1.157, 2.4.1.336
   UDP-glucose + 1,2-Diacyl-sn-glycerol <-> Glcbeta1->3acyl2Gro + UDP  (cytosol)
   Genes: gvg:HMPREF0421_20434

Genes: bado:BBMN23_0398, apr:Apre_0330, gvh:HMPREF9231_0959, goq:ACH46_11765, gvg:HMPREF0421_20434, ctet:BN906_02139

Subsystem: Glycerolipid metabolism